# Lysine degradation - Hymenobacter sp. BT18
KEGG pathway hrs00310
Organism: Hymenobacter sp. BT18 (Prokaryotes > Bacteria > Bacteroidota > Hymenobacter)
Genes are placed on KEGG's reference pathway by orthology. The organism may not use every step.
Class: Metabolism > Amino acid metabolism

Reactions:
- 5-Oxopentanoate <=> Glutarate. 5-Oxopentanoate + NAD+ + H2O <=> Glutarate + NADH + H+ (R02401, EC 1.2.1.20). Catalysed by succinate-semialdehyde dehydrogenase / glutarate-semialdehyde dehydrogenase: HER32_18990.
- Glutaryl-CoA => Crotonoyl-CoA. Glutaryl-CoA + Electron-transferring flavoprotein <=> Crotonoyl-CoA + Reduced electron-transferring flavoprotein + CO2 (R02488, EC 1.3.8.6). Catalysed by glutaryl-CoA dehydrogenase: HER32_07205.
- Crotonoyl-CoA => (S)-3-Hydroxybutanoyl-CoA. (S)-3-Hydroxybutanoyl-CoA <=> Crotonoyl-CoA + H2O (R03026, EC 4.2.1.17). Catalysed by enoyl-CoA hydratase: HER32_19265.
- Acetoacetyl-CoA => Acetyl-CoA. 2 Acetyl-CoA <=> CoA + Acetoacetyl-CoA (R00238, EC 2.3.1.9). Catalysed by acetyl-CoA C-acetyltransferase: HER32_18690.
- L-2-Aminoadipate 6-semialdehyde <=> L-2-Aminoadipate (R13037). Catalysed by L-aminoadipate-semialdehyde dehydrogenase: HER32_07520.
- [Dihydrolipoyllysine-residue succinyltransferase] S-glutaryldihydrolipoyllysine => Glutaryl-CoA. Glutaryl-CoA + Enzyme N6-(dihydrolipoyl)lysine <=> CoA + [Dihydrolipoyllysine-residue succinyltransferase] S-glutaryldihydrolipoyllysine (R02571, EC 2.3.1.61). Catalysed by 2-oxoglutarate dehydrogenase E2 component (dihydrolipoamide succinyltransferase): odhB (HER32_09335), HER32_19460.
- Enzyme N6-(dihydrolipoyl)lysine => Enzyme N6-(lipoyl)lysine. Enzyme N6-(dihydrolipoyl)lysine + NAD+ <=> Enzyme N6-(lipoyl)lysine + NADH + H+ (R07618, EC 1.8.1.4). Catalysed by dihydrolipoyl dehydrogenase: lpdA (HER32_11495), lpdA (HER32_16385).
- 4-Trimethylammoniobutanal => 4-Trimethylammoniobutanoate. 4-Trimethylammoniobutanal + NAD+ + H2O <=> 4-Trimethylammoniobutanoate + NADH + H+ (R03283, EC 1.2.1.3). Catalysed by aldehyde dehydrogenase (NAD+): HER32_11635.
